One subsystem of 28037.212 (emmamglass/ProbioticsAndWomensHealth), a genome-scale metabolic model of Streptococcus mitis: 4 reactions and 6 genes.
The model file names no subsystems; reactions are grouped by the subsystem or pathway that their identifiers have in BiGG, VMH, KEGG or MetaCyc, so a group may be only a fragment of its pathway.
The model names genes by KEGG entries, such as bcl:ABC1120. These are probably homologs, not this organism's own genes.

1. 4-Carboxymethylbut-3-en-4-olide enol-lactonohydrolase, EC 3.1.1.24
   3-oxoadipate-enol-lactone + H2O ⇌ 3-Oxoadipate + H+  (cytosol)
   Genes: bcl:ABC1120 or mhi:Mhar_0725 or bmet:BMMGA3_14860 or mip:AXH82_06675

2. Catechol:oxygen 2,3-oxidoreductase(decyclizing), EC 1.13.11.2
   O2 + Catechol → 2-Hydroxymuconic semialdehyde + H+  (cytosol)
   Genes: sjj:SPJ_0097

3. 2,3-dihydroxybenzenesulfonate 2,3-dioxygenase, EC 1.13.11.2
   3-Sulfocatechol + H2O + O2 → 2-Hydroxymuconate + 2 H+ + Sulfite  (cytosol)
   Genes: sjj:SPJ_0097

4. 4-oxalocrotonate tautomerase, EC 5.3.2.-, 5.3.2.6
   2-Hydroxymuconate ⇌ 4-Oxalocrotonate  (cytosol)
   Genes: spn:SP_1017

Genes: bcl:ABC1120, mhi:Mhar_0725, bmet:BMMGA3_14860, mip:AXH82_06675, sjj:SPJ_0097, spn:SP_1017

Subsystem: Benzoate degradation